A KEGG organism pathway
Organism: Brucella abortus 63 75 (Prokaryotes > Bacteria > Alphaproteobacteria > Brucella)
Projected from a reference pathway through KEGG orthologs, so not all of it need apply to this organism.

## Reactions
- L-Aspartate => 4-Phospho-L-aspartate. ATP + L-Aspartate <=> ADP + 4-Phospho-L-aspartate (R00480, EC 2.7.2.4). Catalysed by aspartate kinase: DK49_1574.
- Sulfate => Adenylyl sulfate. ATP + Sulfate <=> Diphosphate + Adenylyl sulfate (R00529, EC 2.7.7.4). Catalysed by bifunctional enzyme CysN/CysC: cysC (DK49_2056); sulfate adenylyltransferase subunit 2: cysD (DK49_2055).
- Pyruvate + L-Aspartate 4-semialdehyde => (2S,4S)-4-Hydroxy-2,3,4,5-tetrahydrodipicolinate. L-Aspartate 4-semialdehyde + Pyruvate <=> (2S,4S)-4-Hydroxy-2,3,4,5-tetrahydrodipicolinate + H2O (R10147, EC 4.3.3.7). Catalysed by 4-hydroxy-tetrahydrodipicolinate synthase: DK49_2468, dapA (DK49_429).
- (2S,4S)-4-Hydroxy-2,3,4,5-tetrahydrodipicolinate => 2,3,4,5-Tetrahydrodipicolinate. 2,3,4,5-Tetrahydrodipicolinate + NAD+ + H2O <=> (2S,4S)-4-Hydroxy-2,3,4,5-tetrahydrodipicolinate + NADH + H+ (R04198, EC 1.17.1.8). Catalysed by 4-hydroxy-tetrahydrodipicolinate reductase: dapB (DK49_3051).
- (2S,4S)-4-Hydroxy-2,3,4,5-tetrahydrodipicolinate => 2,3,4,5-Tetrahydrodipicolinate. 2,3,4,5-Tetrahydrodipicolinate + NADP+ + H2O <=> (2S,4S)-4-Hydroxy-2,3,4,5-tetrahydrodipicolinate + NADPH + H+ (R04199, EC 1.17.1.8). Catalysed by 4-hydroxy-tetrahydrodipicolinate reductase: dapB.

## Other genes on the map
- asd (DK49_2891): aspartate-semialdehyde dehydrogenase [K00133; EC 1.2.1.11]

The pathway described above: Monobactam biosynthesis - Brucella abortus 63 75
KEGG pathway babt00261
Class: Metabolism > Biosynthesis of other secondary metabolites
